AGORA2 Escherichia coli SCI 07: Fructose and mannose metabolism
Organism: Escherichia coli SCI 07
19 reactions and 18 genes.

reaction | equation | compartment | EC | gene rule | PMID
D-Fructose 1-Phosphate D-Glyceraldehyde-3-Phosphate-Lyase | D-Fructose 1-phosphate <=> Dihydroxyacetone phosphate + D-Glyceraldehyde | cytosol | 4.1.2.13 | OQA_RS09245 | -
L-fuculose 1-phosphate aldolase | L-Fuculose 1-phosphate <=> Dihydroxyacetone phosphate + (S)-lactaldehyde | cytosol | 4.1.2.17 | OQA_RS09865 | -
Rhamnulose-1-phosphate aldolase | L-Rhamnulose 1-phosphate <=> Dihydroxyacetone phosphate + (S)-lactaldehyde | cytosol | 4.1.2.19 | OQA_RS04145 | -
L-fucose isomerase | L-fucose <=> L-fuculose | cytosol | 5.3.1.25 | OQA_RS09855 | -
L-fuculokinase | ATP + L-fuculose => ADP + L-Fuculose 1-phosphate + H+ | cytosol | 2.7.1.51 | OQA_RS09850 | -
Hexokinase (D-Mannose:ATP) | ATP + D-Mannose => ADP + H+ + D-Mannose 6-phosphate | cytosol | 2.7.1.1, 2.7.1.7 | - | -
Mannose-6-Phosphate Isomerase | D-Mannose 6-phosphate <=> D-Fructose 6-phosphate | cytosol | 5.3.1.8 | OQA_RS13420 or OQA_RS15815 | -
mannitol-1-phosphate 5-dehydrogenase | D-Mannitol 1-phosphate + NAD+ <=> D-Fructose 6-phosphate + H+ + NADH | cytosol | 1.1.1.17 | OQA_RS05745 | -
sorbitol-6-phosphate dehydrogenase | NAD+ + D-Sorbitol 6-phosphate <=> D-Fructose 6-phosphate + H+ + NADH | cytosol | 1.1.1.140 | OQA_RS03520 or OQA_RS10340 | -
Phosphomannomutase | D-Mannose 1-phosphate <=> D-Mannose 6-phosphate | cytosol | 5.4.2.8 | OQA_RS13425 | -
Mannose-1-Phosphate Guanylyltransferase (GDP) | GDP + H+ + D-Mannose 1-phosphate => GDP-alpha-D-mannose(2-) + phosphate | cytosol | 2.7.7.22 | OQA_RS13420 | -
GDP-D-Mannose Dehydratase | GDP-alpha-D-mannose(2-) => GDP-4-dehydro-6-deoxy-alpha-D-mannose(2-) + H2O | cytosol | 4.2.1.47 | OQA_RS13400 | -
GDP-L-Fucose Synthase | GDP-4-dehydro-6-deoxy-alpha-D-mannose(2-) + H+ + NADPH => GDP-L-fucose(2-) + NADP+ | cytosol | 1.1.1.271 | OQA_RS13405 | -
Alpha-galactosidase (EC 3.2.1.22) | H2O + mannotriose (beta-1,4) <=> D-Galactose + Melibiose | cytosol | 3.2.1.22 | OQA_RS02945 | -
L-rhamnose isomerase | L-Rhamnose <=> L-Rhamnulose | cytosol | 5.3.1.14 | OQA_RS04140 | -
rhamnulokinase | ATP + L-Rhamnulose => ADP + H+ + L-Rhamnulose 1-phosphate | cytosol | 2.7.1.5 | OQA_RS04135 | -
L-sorbose 1-phosphate reductase | NADPH + L-Sorbose 1-phosphate <=> NADP+ + D-Sorbitol 6-phosphate | cytosol | 1.1.1.- | OQA_RS03545 | -
xylose isomerase | D-glucose <=> D-Fructose | cytosol | 5.3.1.5 | OQA_RS05895 | -
Hexokinase (D-Fructose:ATP) | ATP + D-Fructose => ADP + D-Fructose 6-phosphate + H+ | cytosol | 2.7.1.1, 2.7.1.4 | - | -